Quorum sensing - Helicobacter pylori Sat464
KEGG pathway hpt02024
Organism: Helicobacter pylori Sat464 (Prokaryotes > Bacteria > Campylobacterota > Helicobacter)
Projected from a reference pathway through KEGG orthologs, so not all of it need apply to this organism.
Class: Cellular Processes > Cellular community - prokaryotes

Quorum sensing (QS) is a regulatory system that allows bacteria to share information about cell density and adjust gene expression accordingly. All QS bacteria produce and release chemical signal molecules called autoinducers (AIs) that increase in concentration as a function of cell density. The most commonly studied AIs belong to one of the following three categories: acylated homoserine lactones, also referred to as AI-1, used by Gram-negative bacteria; peptide signals, used by Gram-positive bacteria; and AI-2, used by both Gram-negative and Gram-positive bacteria. QS can be divided into at least 4 steps: production of AIs by the bacterial cell; release of AIs, either actively or passively, into the surrounding environment; recognition of AIs by specific receptors; and leading to changes in gene regulation once they exceed a threshold concentration. The processes controlled by QS include virulence, competence, conjugation, antibiotic production, motility, sporulation, and biofilm formation.

[Interactions and regulation (reference wiring, genes placed by orthology)]
* HPSAT_00495 [luxS] is linked to R-THMF (relation type not given).

[Genes]
* HPSAT_00495: S-ribosylhomocysteinase [K07173; EC 4.4.1.21]
* HPSAT_06200: anthranilate synthase component I [K01657; EC 4.1.3.27]
* HPSAT_06195: anthranilate synthase component II [K01658; EC 4.1.3.27]
* HPSAT_00635: phospho-2-dehydro-3-deoxyheptonate aldolase [K01626; EC 2.5.1.54]
* ribA (HPSAT_02765): GTP cyclohydrolase II [K01497; EC 3.5.4.25]
* HPSAT_07260: riboflavin biosynthesis protein (ribG) [K11752; EC 3.5.4.26, 1.1.1.193]
* HPSAT_06960: putative inner membrane protein translocase component YidC [K03217]
* secE (HPSAT_05805): preprotein translocase subunit SecE [K03073]
* secG (HPSAT_06060): preprotein translocase subunit SecG [K03075]
* secY (HPSAT_06285): preprotein translocase subunit SecY [K03076]
* yajC (HPSAT_07550): preprotein translocase subunit YajC [K03210]
* HPSAT_02855: preprotein translocase subunit SecA [K03070; EC 7.4.2.8]
* HPSAT_02975: cell division protein (ftsY) [K03110]
* HPSAT_05545: signal recognition particle protein [K03106; EC 3.6.5.4]
